Pyrimidine synthesis in Klebsiella pneumoniae subsp pneumoniae ST512 K30BO
Subsystem of AGORA2 Klebsiella pneumoniae subsp pneumoniae ST512 K30BO, a genome-scale metabolic model of Klebsiella pneumoniae subsp pneumoniae ST512 K30BO, version 2.01. It holds 23 reactions and 34 genes.
Reactions are grouped by the subsystem they have in other AGORA2 strains.

- 2 ATP + L-glutamine + H2O + Bicarbonate → 2 ADP + Carbamoyl phosphate + L-glutamate + 2 H+ + phosphate in the cytoplasm. Carbamoyl-Phosphate Synthase (Glutamine-Hydrolysing) (EC 6.3.5.5), encoded by BN18_RS14350 and BN18_RS14345.
- L-aspartate + Carbamoyl phosphate → N-Carbamoyl-L-aspartate + H+ + phosphate in the cytoplasm. aspartate carbamoyltransferase (EC 2.1.3.2), encoded by BN18_RS04905 or WP_002886928.1 or BN18_RS04910.
- (S)-dihydroorotate + H2O ⇌ N-Carbamoyl-L-aspartate + H+ in the cytoplasm. Dihydroorotase (EC 3.5.2.3), encoded by BN18_RS18900 or WP_002898996.1 or WP_004152268.1 or BN18_RS26205 or WP_032457703.1.
- ATP + L-glutamine + H2O + UTP → ADP + CTP + L-glutamate + 2 H+ + phosphate in the cytoplasm. CTP Synthase (Glutamine) (EC 6.3.4.2), encoded by BN18_RS20420 or BN18_RS28505 or BN18_RS16120 or WP_004144895.1.
- (S)-dihydroorotate + Ubiquinone-8 → Orotate + Ubiquinol-8 in the cytoplasm. dihydoorotic acid dehydrogenase (quinone8) (EC 1.3.5.2), encoded by BN18_RS10170.
- Orotate + 5-Phospho-alpha-D-ribose 1-diphosphate → Orotidine 5-phosphate + Diphosphate in the cytoplasm. Orotidine-5-phosphate pyrophosphate phosphoribosyltransferase (EC 2.4.2.10), encoded by BN18_RS24150 or WP_002922600.1 or WP_002913213.1 or BN18_RS22465.
- H+ + Orotidine 5-phosphate → CO2 + UMP in the cytoplasm. Orotidine-5-Phosphate Decarboxylase (EC 4.1.1.23), encoded by BN18_RS07125 or WP_004151907.1.
- (S)-dihydroorotate + Menaquinone 8 → Menaquinol 8 + Orotate in the cytoplasm. dihydroorotic acid (menaquinone-8) (EC 1.3.5.2), encoded by BN18_RS10170.
- ATP + Uridine → ADP + H+ + UMP in the cytoplasm. Uridine Kinase (ATP:Uridine) (EC 2.7.1.213, 2.7.1.48), encoded by BN18_RS21085 or WP_002912442.1 or BN18_RS09735 or WP_004219278.1.
- Cytidine + dCTP → CMP + dCDP + H+ in the cytoplasm. cytidine kinase (dCTP:Cytidine) (EC 2.7.1.48), encoded by BN18_RS21085 or WP_004219278.1 or BN18_RS09735.
- Cytidine + dUTP → CMP + dUDP + H+ in the cytoplasm. cytidine kinase (dUTP:Cytidine) (EC 2.7.1.48), encoded by BN18_RS21085 or WP_004219278.1 or BN18_RS09735.
- Cytidine + dATP → CMP + dADP + H+ in the cytoplasm. cytidine kinase (dATP:Cytidine) (EC 2.7.1.48), encoded by BN18_RS21085 or WP_004219278.1 or BN18_RS09735.
- Cytidine + dGTP → CMP + dGDP + H+ in the cytoplasm. cytidine kinase (dGTP:Cytidine) (EC 2.7.1.48), encoded by BN18_RS21085 or WP_004219278.1 or BN18_RS09735.
- Cytidine + dTTP → CMP + dTDP + H+ in the cytoplasm. cytidine kinase (dTTP:Cytidine) (EC 2.7.1.48), encoded by BN18_RS21085 or BN18_RS09735 or WP_004219278.1.
- GTP + Uridine → GDP + H+ + UMP in the cytoplasm. uridine kinase (GTP:Uridine) (EC 2.7.1.48), encoded by BN18_RS21085 or WP_002912442.1 or WP_004219278.1 or BN18_RS09735.
- ITP(3-) + Uridine → H+ + IDP(3-) + UMP in the cytoplasm. uridine kinase (ITP:Uridine) (EC 2.7.1.48), encoded by BN18_RS21085 or WP_002912442.1 or BN18_RS09735 or WP_004219278.1.
- Uridine + UTP → H+ + UDP + UMP in the cytoplasm. uridine kinase (UTP:Uridine) (EC 2.7.1.48), encoded by BN18_RS21085 or WP_004219278.1 or BN18_RS09735.
- dCTP + Uridine → dCDP + H+ + UMP in the cytoplasm. uridine kinase (dCTP:Uridine) (EC 2.7.1.48), encoded by BN18_RS21085 or BN18_RS09735 or WP_004219278.1.
- dUTP + Uridine → dUDP + H+ + UMP in the cytoplasm. uridine kinase (dUTP:Uridine) (EC 2.7.1.48), encoded by BN18_RS21085 or BN18_RS09735 or WP_004219278.1.
- dATP + Uridine → dADP + H+ + UMP in the cytoplasm. uridine kinase (dATP:Uridine) (EC 2.7.1.48), encoded by BN18_RS21085 or BN18_RS09735 or WP_004219278.1.
- dGTP + Uridine → dGDP + H+ + UMP in the cytoplasm. uridine kinase (dGTP:Uridine) (EC 2.7.1.48), encoded by BN18_RS21085 or WP_004219278.1 or BN18_RS09735.
- dTTP + Uridine → dTDP + H+ + UMP in the cytoplasm. uridine kinase (dTTP:Uridine) (EC 2.7.1.48), encoded by BN18_RS21085 or WP_004219278.1 or BN18_RS09735.
- alpha-D-Ribose 5-phosphate + uracil ⇌ H2O + Pseudouridine 5-phosphate in the cytoplasm. yUMP synthetase (EC 4.2.1.70), encoded by (BN18_RS22435 and BN18_RS16145) or (BN18_RS09870 and BN18_RS05750 and BN18_RS07190 and (BN18_RS08090 or BN18_RS07240) and BN18_RS16885 and BN18_RS13675).